One subsystem of AGORA2 Acinetobacter pittii ANC 4050, a genome-scale metabolic model of Acinetobacter pittii ANC 4050, version 2.01: 320 reactions (part 1 of 2).

1. 2-Hydroxyphenylacetate diffusion extracellular to periplasm
   2-Hydroxyphenylacetate [extracellular space] <-> 2-Hydroxyphenylacetate [periplasm]

2. 2-Hydroxyphenylacetate transport in via proton symport reversible, periplasmatic
   2-Hydroxyphenylacetate [periplasm] + H+ [periplasm] <-> 2-Hydroxyphenylacetate [cytosol] + H+ [cytosol]

3. 4-Aminobutanoate diffusion extracellular to periplasm
   4-Aminobutanoate [extracellular space] <-> 4-Aminobutanoate [periplasm]

4. Transport of 4-Aminobutyrate  via Proton Symport, Reversible, periplasmatic
   4-Aminobutanoate [periplasm] + H+ [periplasm] <-> 4-Aminobutanoate [cytosol] + H+ [cytosol]

5. (4-hydroxyphenyl)acetaldehyde diffusion extracellular to periplasm
   (4-hydroxyphenyl)acetaldehyde [extracellular space] <-> (4-hydroxyphenyl)acetaldehyde [periplasm]

6. (4-hydroxyphenyl)acetaldehyde transport in via proton symport reversible, periplasmatic
   (4-hydroxyphenyl)acetaldehyde [periplasm] + H+ [periplasm] <-> (4-hydroxyphenyl)acetaldehyde [cytosol] + H+ [cytosol]

7. 7-Aminoclonazepam diffusion extracellular to periplasm
   7-Aminoclonazepam [extracellular space] <-> 7-Aminoclonazepam [periplasm]

8. 7-Aminoclonazepam transport, reversible, hypothetical reaction, periplasmatic
   7-Aminoclonazepam [periplasm] <-> 7-Aminoclonazepam [cytosol]

9. acetoacetate diffusion extracellular to periplasm
   Acetoacetate [extracellular space] <-> Acetoacetate [periplasm]

10. Acetoacetate Transport via Proton Symport, periplasmatic
   Acetoacetate [periplasm] + H+ [periplasm] <-> Acetoacetate [cytosol] + H+ [cytosol]

11. acetaldehyde diffusion extracellular to periplasm
   Acetaldehyde [extracellular space] <-> Acetaldehyde [periplasm]

12. Acetaldehyde Reversible Transport, periplasmatic
   Acetaldehyde [periplasm] <-> Acetaldehyde [cytosol]

13. N-acetyl-D-glucosamine diffusion extracellular to periplasm
   N-acetyl-D-glucosamine [extracellular space] <-> N-acetyl-D-glucosamine [periplasm]

14. N-Acetyl-D-glucosamine transport via PEP:Pyr PTS, periplasmatic
   N-acetyl-D-glucosamine [periplasm] + Phosphoenolpyruvate [cytosol] -> N-acetyl-D-glucosamine 6-phosphate(2-) [cytosol] + Pyruvate [cytosol]

15. acetate diffusion extracellular to periplasm
   Acetate [extracellular space] <-> Acetate [periplasm]

16. acetate transporter, periplasmatic
   Acetate [periplasm] <-> Acetate [cytosol]

17. Adenine diffusion extracellular to periplasm
   Adenine [extracellular space] <-> Adenine [periplasm]

18. Adenosylcobalamin diffusion extracellular to periplasm
   Adenosylcobalamin [extracellular space] <-> Adenosylcobalamin [periplasm]

19. Adenosylcobalamin transport via ABC system, periplasmatic
   Adenosylcobalamin [periplasm] + ATP [cytosol] + H2O [cytosol] -> Adenosylcobalamin [cytosol] + ADP [cytosol] + H+ [cytosol] + phosphate [cytosol]

20. 2-Oxoglutarate diffusion extracellular to periplasm
   2-Oxoglutarate [extracellular space] <-> 2-Oxoglutarate [periplasm]

21. 2-oxoglutarate reversible transport via symport, periplasmatic
   2-Oxoglutarate [periplasm] + H+ [periplasm] <-> 2-Oxoglutarate [cytosol] + H+ [cytosol]

22. L-alanyl-L-aspartate diffusion extracellular to periplasm
   L-alanyl-L-aspartate [extracellular space] <-> L-alanyl-L-aspartate [periplasm]

23. L-alanyl-L-aspartate transport via ABC system, periplasmatic
   L-alanyl-L-aspartate [periplasm] + ATP [cytosol] + H2O [cytosol] -> ADP [cytosol] + L-alanyl-L-aspartate [cytosol] + H+ [cytosol] + phosphate [cytosol]

24. L-alanyl-L-glutamine diffusion extracellular to periplasm
   L-alanyl-L-glutamine [extracellular space] <-> L-alanyl-L-glutamine [periplasm]

25. L-alanyl-L-glutamine transport via ABC system, periplasmatic
   L-alanyl-L-glutamine [periplasm] + ATP [cytosol] + H2O [cytosol] -> ADP [cytosol] + L-alanyl-L-glutamine [cytosol] + H+ [cytosol] + phosphate [cytosol]

26. L-alanyl-L-glutamate diffusion extracellular to periplasm
   L-alanyl-L-glutamate [extracellular space] <-> L-alanyl-L-glutamate [periplasm]

27. L-alanyl-L-glutamate transport via ABC system, periplasmatic
   L-alanyl-L-glutamate [periplasm] + ATP [cytosol] + H2O [cytosol] -> ADP [cytosol] + L-alanyl-L-glutamate [cytosol] + H+ [cytosol] + phosphate [cytosol]

28. L-alanylglycine diffusion extracellular to periplasm
   L-alanylglycine [extracellular space] <-> L-alanylglycine [periplasm]

29. L-alanylglycine transport via ABC system, periplasmatic
   L-alanylglycine [periplasm] + ATP [cytosol] + H2O [cytosol] -> ADP [cytosol] + L-alanylglycine [cytosol] + H+ [cytosol] + phosphate [cytosol]

30. L-alanyl-L-histidine diffusion extracellular to periplasm
   L-alanyl-L-histidine [extracellular space] <-> L-alanyl-L-histidine [periplasm]

31. L-alanyl-L-histidine transport via ABC system, periplasmatic
   L-alanyl-L-histidine [periplasm] + ATP [cytosol] + H2O [cytosol] -> ADP [cytosol] + L-alanyl-L-histidine [cytosol] + H+ [cytosol] + phosphate [cytosol]

32. L-alanyl-L-leucine diffusion extracellular to periplasm
   L-alanyl-L-leucine [extracellular space] <-> L-alanyl-L-leucine [periplasm]

33. L-alanyl-L-leucine transport via ABC system, periplasmatic
   L-alanyl-L-leucine [periplasm] + ATP [cytosol] + H2O [cytosol] -> ADP [cytosol] + L-alanyl-L-leucine [cytosol] + H+ [cytosol] + phosphate [cytosol]

34. L-alanyl-L-threonine diffusion extracellular to periplasm
   L-alanyl-L-threonine [extracellular space] <-> L-alanyl-L-threonine [periplasm]

35. L-alanyl-L-threonine transport via ABC system, periplasmatic
   L-alanyl-L-threonine [periplasm] + ATP [cytosol] + H2O [cytosol] -> ADP [cytosol] + L-alanyl-L-threonine [cytosol] + H+ [cytosol] + phosphate [cytosol]

36. D-alanine diffusion extracellular to periplasm
   D-alanine [extracellular space] <-> D-alanine [periplasm]

37. D-Alanine Transport via Proton Symport, periplasmatic
   D-alanine [periplasm] + H+ [periplasm] <-> D-alanine [cytosol] + H+ [cytosol]

38. L-alanine diffusion extracellular to periplasm
   L-alanine [extracellular space] <-> L-alanine [periplasm]

39. Transport of Alanine via Pat4, periplasmatic
   L-alanine [periplasm] <-> L-alanine [cytosol]

40. Alanine-Sodium Symporter, periplasmatic
   L-alanine [periplasm] + Sodium [periplasm] -> L-alanine [cytosol] + Sodium [cytosol]

41. Allantoin diffusion extracellular to periplasm
   Allantoin [extracellular space] <-> Allantoin [periplasm]

42. Allatoin transport in via proton symport, periplasmatic
   Allantoin [periplasm] + H+ [periplasm] <-> Allantoin [cytosol] + H+ [cytosol]

43. 7-Amino Nitrozepam diffusion extracellular to periplasm
   7-Amino Nitrozepam [extracellular space] <-> 7-Amino Nitrozepam [periplasm]

44. 7-Amino Nitrozepam transport, reversible, hypothetical reaction, periplasmatic
   7-Amino Nitrozepam [periplasm] <-> 7-Amino Nitrozepam [cytosol]

45. L-arabinose diffusion extracellular to periplasm
   L-arabinose [extracellular space] <-> L-arabinose [periplasm]

46. L-arabinose transport via ABC system, periplasmatic, EC 3.6.3.17
   L-arabinose [periplasm] + ATP [cytosol] + H2O [cytosol] -> ADP [cytosol] + L-arabinose [cytosol] + H+ [cytosol] + phosphate [cytosol]

47. Arbutin diffusion extracellular to periplasm
   Arbutin [extracellular space] <-> Arbutin [periplasm]

48. arbutin transport via PEP:Pyr PTS, periplasmatic
   Arbutin [periplasm] + Phosphoenolpyruvate [cytosol] -> Arbutin 6-phosphate [cytosol] + Pyruvate [cytosol]

49. L-arginine diffusion extracellular to periplasm
   L-arginine [extracellular space] <-> L-arginine [periplasm]

50. L arginine transport in via proton symport, periplasmatic
   L-arginine [periplasm] + H+ [periplasm] -> L-arginine [cytosol] + H+ [cytosol]

51. Y+Lat2 Utilized Transport, periplasmatic
   L-arginine [periplasm] + Ornithine [cytosol] <-> L-arginine [cytosol] + Ornithine [periplasm]

52. ornithine transport via ABC system, periplasmatic, EC 3.6.3.21
   ATP [cytosol] + H2O [cytosol] + Ornithine [periplasm] -> ADP [cytosol] + H+ [cytosol] + Ornithine [cytosol] + phosphate [cytosol]

53. orntithine reversible transport in via proton symport, periplasmatic
   H+ [periplasm] + Ornithine [periplasm] <-> H+ [cytosol] + Ornithine [cytosol]

54. Ornithine diffusion extracellular to periplasm
   Ornithine [extracellular space] <-> Ornithine [periplasm]

55. L-aspartate diffusion extracellular to periplasm
   L-aspartate [extracellular space] <-> L-aspartate [periplasm]

56. L-aspartate transport via ABC system, periplasmatic, EC 3.6.3.21
   L-aspartate [periplasm] + ATP [cytosol] + H2O [cytosol] -> ADP [cytosol] + L-aspartate [cytosol] + H+ [cytosol] + phosphate [cytosol]

57. L-aspartate reversible transport via proton symport, periplasmatic
   L-aspartate [periplasm] + H+ [periplasm] <-> L-aspartate [cytosol] + H+ [cytosol]

58. Aspartate transport via proton symport (2 H) irreversible, periplasmatic
   L-aspartate [periplasm] + 2 H+ [periplasm] -> L-aspartate [cytosol] + 2 H+ [cytosol]

59. (R)-3-hydroxybutyrate diffusion extracellular to periplasm
   (R)-3-hydroxybutyrate [extracellular space] <-> (R)-3-hydroxybutyrate [periplasm]

60. Transport of (R)-3-hydroxybutanoate [extraorganism-cytosol](passive), periplasmatic
   (R)-3-hydroxybutyrate [periplasm] <-> (R)-3-hydroxybutyrate [cytosol]

61. butanesulfonate diffusion extracellular to periplasm
   butanesulfonate [extracellular space] <-> butanesulfonate [periplasm]

62. butanesulfonate transport via ABC system, periplasmatic
   ATP [cytosol] + butanesulfonate [periplasm] + H2O [cytosol] -> ADP [cytosol] + butanesulfonate [cytosol] + H+ [cytosol] + phosphate [cytosol]

63. butyrate diffusion extracellular to periplasm
   Butyrate [extracellular space] <-> Butyrate [periplasm]

64. Butyrate Transport via Proton Symport, Reversible, periplasmatic
   Butyrate [periplasm] + H+ [periplasm] <-> Butyrate [cytosol] + H+ [cytosol]

65. calcium(2+) diffusion extracellular to periplasm, EC 3.6.3.8
   calcium(2+) [extracellular space] <-> calcium(2+) [periplasm]

66. Calcium transport via proton antiport, irreversible, periplasmatic
   calcium(2+) [periplasm] + H+ [cytosol] -> calcium(2+) [cytosol] + H+ [periplasm]

67. Cob(I)alamin diffusion extracellular to periplasm
   Cob(I)alamin [extracellular space] <-> Cob(I)alamin [periplasm]

68. Cob(1)alamin transport via ABC system, periplasmatic, EC 3.6.3.33
   ATP [cytosol] + Cob(I)alamin [periplasm] + H2O [cytosol] -> ADP [cytosol] + Cob(I)alamin [cytosol] + H+ [cytosol] + phosphate [cytosol]

69. Cob(II)alamin diffusion extracellular to periplasm
   Cob(II)alamin [extracellular space] <-> Cob(II)alamin [periplasm]

70. Cob(II)alamin transport via ABC system, periplasmatic
   ATP [cytosol] + Cob(II)alamin [periplasm] + H2O [cytosol] -> ADP [cytosol] + Cob(II)alamin [cytosol] + H+ [cytosol] + phosphate [cytosol]

71. cadmium transport out via ABC system, periplasmatic
   ATP [cytosol] + Cadmium [cytosol] + H2O [cytosol] -> ADP [cytosol] + Cadmium [periplasm] + H+ [cytosol] + phosphate [cytosol]

72. cadmium transport out via antiport, reversible, periplasmatic
   Cadmium [cytosol] + H+ [periplasm] + potassium [periplasm] <-> Cadmium [periplasm] + H+ [cytosol] + potassium [cytosol]

73. Cadmium diffusion extracellular to periplasm
   Cadmium [extracellular space] <-> Cadmium [periplasm]

74. potassium transport via uniport reversible (facilitated diffusion), periplasmatic
   potassium [periplasm] <-> potassium [cytosol]

75. potassium proton antiporter irreversible, periplasmatic
   H+ [periplasm] + potassium [cytosol] -> H+ [cytosol] + potassium [periplasm]

76. potassium diffusion extracellular to periplasm
   potassium [extracellular space] <-> potassium [periplasm]

77. ZN2t4, periplasmatic
   H+ [periplasm] + potassium [periplasm] + Zinc [cytosol] <-> H+ [cytosol] + potassium [cytosol] + Zinc [periplasm]

78. Zinc diffusion extracellular to periplasm
   Zinc [extracellular space] <-> Zinc [periplasm]

79. zinc transport via ABC system, periplasmatic, EC 3.6.3.5
   ATP [cytosol] + H2O [cytosol] + Zinc [periplasm] -> ADP [cytosol] + H+ [cytosol] + phosphate [cytosol] + Zinc [cytosol]

80. L-cysteinylglycine diffusion extracellular to periplasm
   L-cysteinylglycine [extracellular space] <-> L-cysteinylglycine [periplasm]

81. L-cysteinylglycine transport via ABC system, periplasmatic
   ATP [cytosol] + L-cysteinylglycine [periplasm] + H2O [cytosol] -> ADP [cytosol] + L-cysteinylglycine [cytosol] + H+ [cytosol] + phosphate [cytosol]

82. Chloramphenicol diffusion extracellular to periplasm
   Chloramphenicol [extracellular space] <-> Chloramphenicol [periplasm]

83. Chloramphenicol transport, reversible, hypothetical reaction, periplasmatic
   Chloramphenicol [periplasm] <-> Chloramphenicol [cytosol]

84. Choline diffusion extracellular to periplasm
   Choline [extracellular space] <-> Choline [periplasm]

85. choline transport via proton symport, reversible, periplasmatic
   Choline [periplasm] + H+ [periplasm] <-> Choline [cytosol] + H+ [cytosol]

86. Citrate diffusion extracellular to periplasm
   Citrate [extracellular space] <-> Citrate [periplasm]

87. citrate transport in via proton symport, periplasmatic
   Citrate [periplasm] + H+ [periplasm] -> Citrate [cytosol] + H+ [cytosol]

88. iron (III) dicitrate transport via ABC system, periplasmatic
   ATP [cytosol] + 2 Citrate [periplasm] + Fe3+ [periplasm] + H2O [cytosol] -> ADP [cytosol] + 2 Citrate [cytosol] + Fe3+ [cytosol] + H+ [cytosol] + phosphate [cytosol]

89. Chloride diffusion extracellular to periplasm
   Chloride [extracellular space] <-> Chloride [periplasm]

90. Major Facilitator(MFS) TCDB:2.A.1.14.6, periplasmatic
   Chloride [periplasm] <-> Chloride [cytosol]

91. carbon dioxide diffusion extracellular to periplasm
   CO2 [extracellular space] <-> CO2 [periplasm]

92. CO2 Transporter via Diffusion, periplasmatic
   CO2 [periplasm] <-> CO2 [cytosol]

93. Co2+ diffusion extracellular to periplasm
   Co2+ [extracellular space] <-> Co2+ [periplasm]

94. cobalt transport in/out via permease (no H+), periplasmatic
   Co2+ [cytosol] <-> Co2+ [periplasm]

95. cytosine diffusion extracellular to periplasm
   cytosine [extracellular space] <-> cytosine [periplasm]

96. cytosine transport in via proton symport, periplasmatic
   cytosine [periplasm] + H+ [periplasm] -> cytosine [cytosol] + H+ [cytosol]

97. Cu2+ diffusion extracellular to periplasm
   Cu2+ [extracellular space] <-> Cu2+ [periplasm]

98. Copper transport via ABC system, periplasmatic
   ATP [cytosol] + Cu2+ [periplasm] + H2O [cytosol] -> ADP [cytosol] + Cu2+ [cytosol] + H+ [cytosol] + phosphate [cytosol]

99. Copper export via ATPase, periplasmatic
   ATP [cytosol] + Cu2+ [cytosol] + H2O [cytosol] -> ADP [cytosol] + Cu2+ [periplasm] + H+ [cytosol] + phosphate [cytosol]

100. Cyanate diffusion extracellular to periplasm
   Cyanate [extracellular space] <-> Cyanate [periplasm]

101. Cyanate transport via proton symport, periplasmatic
   Cyanate [periplasm] + H+ [periplasm] -> Cyanate [cytosol] + H+ [cytosol]

102. Clonazepam diffusion extracellular to periplasm
   Clonazepam [extracellular space] <-> Clonazepam [periplasm]

103. Clonazepam transport, reversible, hypothetical reaction, periplasmatic
   Clonazepam [periplasm] <-> Clonazepam [cytosol]

104. ethanesulfonate diffusion extracellular to periplasm
   ethanesulfonate [extracellular space] <-> ethanesulfonate [periplasm]

105. ethanesulfonate transport via ABC system, periplasmatic
   ATP [cytosol] + ethanesulfonate [periplasm] + H2O [cytosol] -> ADP [cytosol] + ethanesulfonate [cytosol] + H+ [cytosol] + phosphate [cytosol]

106. ethanol diffusion extracellular to periplasm
   Ethanol [extracellular space] <-> Ethanol [periplasm]

107. ethanol reversible transport via proton symport, periplasmatic
   Ethanol [periplasm] + H+ [periplasm] <-> Ethanol [cytosol] + H+ [cytosol]

108. Fe2+ diffusion extracellular to periplasm
   Fe2+ [extracellular space] <-> Fe2+ [periplasm]

109. iron (II) transport via ABC system, periplasmatic
   ATP [cytosol] + Fe2+ [periplasm] + H2O [cytosol] -> ADP [cytosol] + Fe2+ [cytosol] + H+ [cytosol] + phosphate [cytosol]

110. Fe3+ diffusion extracellular to periplasm
   Fe3+ [extracellular space] <-> Fe3+ [periplasm]

111. iron (III) transport via ABC system, periplasmatic, EC 3.6.3.30
   ATP [cytosol] + Fe3+ [periplasm] + H2O [cytosol] -> ADP [cytosol] + Fe3+ [cytosol] + H+ [cytosol] + phosphate [cytosol]

112. D-Fructose diffusion extracellular to periplasm
   D-Fructose [extracellular space] <-> D-Fructose [periplasm]

113. D-fructose transport via PEP:Pyr PTS, periplasmatic
   D-Fructose [periplasm] + Phosphoenolpyruvate [cytosol] -> D-Fructose 1-phosphate [cytosol] + Pyruvate [cytosol]

114. Fumarate diffusion extracellular to periplasm
   Fumarate [extracellular space] <-> Fumarate [periplasm]

115. Fumarate transport via proton symport (2 H), periplasmatic
   Fumarate [periplasm] + 2 H+ [periplasm] -> Fumarate [cytosol] + 2 H+ [cytosol]

116. Fumarate transport via diffusion, periplasmatic
   Fumarate [cytosol] <-> Fumarate [periplasm]

117. D-Galactonate diffusion extracellular to periplasm
   D-Galactonate [extracellular space] <-> D-Galactonate [periplasm]

118. D-galactonate transport via proton symport, reversible, periplasmatic
   D-Galactonate [periplasm] + H+ [periplasm] <-> D-Galactonate [cytosol] + H+ [cytosol]

119. D-Galactarate diffusion extracellular to periplasm
   D-Galactarate [extracellular space] <-> D-Galactarate [periplasm]

120. galactarate transport in via proton symport, periplasmatic
   D-Galactarate [periplasm] + H+ [periplasm] <-> D-Galactarate [cytosol] + H+ [cytosol]

121. galactitol diffusion extracellular to periplasm
   galactitol [extracellular space] <-> galactitol [periplasm]

122. Galactitol transport via PEP:Pyr PTS, periplasmatic
   galactitol [periplasm] + Phosphoenolpyruvate [cytosol] -> Galactitol 1-phosphate [cytosol] + Pyruvate [cytosol]

123. D-Glucosamine diffusion extracellular to periplasm
   D-Glucosamine [extracellular space] <-> D-Glucosamine [periplasm]

124. D-glucosamine transport via PEP:Pyr PTS, periplasmatic
   D-Glucosamine [periplasm] + Phosphoenolpyruvate [cytosol] -> D-Glucosamine 6-phosphate [cytosol] + Pyruvate [cytosol]

125. D-gluconate diffusion extracellular to periplasm
   D-gluconate [extracellular space] <-> D-gluconate [periplasm]

126. D-glucarate(2-) diffusion extracellular to periplasm
   D-glucarate(2-) [extracellular space] <-> D-glucarate(2-) [periplasm]

127. glucarate transport in via proton symport, periplasmatic
   D-glucarate(2-) [periplasm] + H+ [periplasm] <-> D-glucarate(2-) [cytosol] + H+ [cytosol]

128. D-glucose diffusion extracellular to periplasm
   D-glucose [extracellular space] <-> D-glucose [periplasm]

129. D-glucose transport via ABC system, periplasmatic, EC 3.6.3.17
   ATP [cytosol] + D-glucose [periplasm] + H2O [cytosol] -> ADP [cytosol] + D-glucose [cytosol] + H+ [cytosol] + phosphate [cytosol]

130. D-glucose transport via PEP:Pyr PTS, periplasmatic
   D-glucose [periplasm] + Phosphoenolpyruvate [cytosol] -> D-Glucose 6-phosphate [cytosol] + Pyruvate [cytosol]

131. L-glutamate diffusion extracellular to periplasm
   L-glutamate [extracellular space] <-> L-glutamate [periplasm]

132. L-glutamate transport via ABC system, periplasmatic, EC 3.6.3.21
   ATP [cytosol] + L-glutamate [periplasm] + H2O [cytosol] -> ADP [cytosol] + L-glutamate [cytosol] + H+ [cytosol] + phosphate [cytosol]

133. L-glutamate transport via proton symport, reversible, periplasmatic
   L-glutamate [periplasm] + H+ [periplasm] <-> L-glutamate [cytosol] + H+ [cytosol]

134. Na+/glutamate symport (reversible), periplasmatic
   L-glutamate [periplasm] + Sodium [periplasm] <-> L-glutamate [cytosol] + Sodium [cytosol]

135. Glycyl-L-asparagine diffusion extracellular to periplasm
   Glycyl-L-asparagine [extracellular space] <-> Glycyl-L-asparagine [periplasm]

136. Glycyl-L-asparagine transport via ABC system, periplasmatic
   ATP [cytosol] + Glycyl-L-asparagine [periplasm] + H2O [cytosol] -> ADP [cytosol] + Glycyl-L-asparagine [cytosol] + H+ [cytosol] + phosphate [cytosol]

137. Glycyl-L-aspartate diffusion extracellular to periplasm
   Glycyl-L-aspartate [extracellular space] <-> Glycyl-L-aspartate [periplasm]

138. Glycyl-L-aspartate transport via ABC system, periplasmatic
   ATP [cytosol] + Glycyl-L-aspartate [periplasm] + H2O [cytosol] -> ADP [cytosol] + Glycyl-L-aspartate [cytosol] + H+ [cytosol] + phosphate [cytosol]

139. glycine betaine diffusion extracellular to periplasm
   glycine betaine [extracellular space] <-> glycine betaine [periplasm]

140. Glycine betaine transport via ABC system, periplasmatic
   ATP [cytosol] + glycine betaine [periplasm] + H2O [cytosol] -> ADP [cytosol] + glycine betaine [cytosol] + H+ [cytosol] + phosphate [cytosol]

141. Glycine betaine transport via proton symport, reversible, periplasmatic
   glycine betaine [periplasm] + H+ [periplasm] <-> glycine betaine [cytosol] + H+ [cytosol]

142. Gly-Cys diffusion extracellular to periplasm
   Gly-Cys [extracellular space] <-> Gly-Cys [periplasm]

143. Gly-Cys ABC transporter, periplasmatic
   ATP [cytosol] + Gly-Cys [periplasm] + H2O [cytosol] -> ADP [cytosol] + Gly-Cys [cytosol] + H+ [cytosol] + phosphate [cytosol]

144. Glycyl-L-glutamine diffusion extracellular to periplasm
   Glycyl-L-glutamine [extracellular space] <-> Glycyl-L-glutamine [periplasm]

145. Glycyl-L-glutamine transport via ABC system, periplasmatic
   ATP [cytosol] + Glycyl-L-glutamine [periplasm] + H2O [cytosol] -> ADP [cytosol] + Glycyl-L-glutamine [cytosol] + H+ [cytosol] + phosphate [cytosol]

146. Glycyl-L-glutamate diffusion extracellular to periplasm
   Glycyl-L-glutamate [extracellular space] <-> Glycyl-L-glutamate [periplasm]

147. Glycyl-L-glutamate transport via ABC system, periplasmatic
   ATP [cytosol] + Glycyl-L-glutamate [periplasm] + H2O [cytosol] -> ADP [cytosol] + Glycyl-L-glutamate [cytosol] + H+ [cytosol] + phosphate [cytosol]

148. Glycylleucine diffusion extracellular to periplasm
   Glycylleucine [extracellular space] <-> Glycylleucine [periplasm]

149. Transport of Glycylleucine by the Apical Pept1 Amino Acid Transporters, periplasmatic
   Glycylleucine [periplasm] + H+ [periplasm] -> Glycylleucine [cytosol] + H+ [cytosol]

150. Glycyl-L-methionine diffusion extracellular to periplasm
   Glycyl-L-methionine [extracellular space] <-> Glycyl-L-methionine [periplasm]

151. Glycyl-L-methionine transport via ABC system, periplasmatic
   ATP [cytosol] + Glycyl-L-methionine [periplasm] + H2O [cytosol] -> ADP [cytosol] + Glycyl-L-methionine [cytosol] + H+ [cytosol] + phosphate [cytosol]

152. Glycylphenylalanine diffusion extracellular to periplasm
   Glycylphenylalanine [extracellular space] <-> Glycylphenylalanine [periplasm]

153. Glycyl-L-phenylalanine transport via ABC system, periplasmatic
   ATP [cytosol] + Glycylphenylalanine [periplasm] + H2O [cytosol] -> ADP [cytosol] + Glycylphenylalanine [cytosol] + H+ [cytosol] + phosphate [cytosol]

154. Glycylproline diffusion extracellular to periplasm
   Glycylproline [extracellular space] <-> Glycylproline [periplasm]

155. Glycyl-L-proline transport via ABC system, periplasmatic
   ATP [cytosol] + Glycylproline [periplasm] + H2O [cytosol] -> ADP [cytosol] + Glycylproline [cytosol] + H+ [cytosol] + phosphate [cytosol]

156. Glycyl-L-tyrosine diffusion extracellular to periplasm
   Glycyl-L-tyrosine [extracellular space] <-> Glycyl-L-tyrosine [periplasm]

Subsystem: Transport, periplasmatic